Eicosanoid metabolism in Homo sapiens (part 2 of 2)
Subsystem of ecModel (SysBioChalmers/EnzymeConstrained_humanModels), a genome-scale metabolic model of Homo sapiens. It holds 295 reactions and 43 genes.

- 0.00023148 prot_Q9ULC5 [extracellular] + pmet_RE3335M_REV [mitochondria] => 6,7-dihydro-5-oxo-12-epi-LTB4 [mitochondria] + ATP [mitochondria] + CoA [mitochondria]. Long-Chain-Fatty-Acid- Coenzyme A Ligase (reversible) (No5), encoded by ACSL5.
- 0.0095785 prot_O95573 [extracellular] + pmet_RE3335M [mitochondria] => 5-oxo-12(R)-hydroxy-eicosa-(8E,10E,14Z)-trienoyl-CoA [mitochondria] + AMP [mitochondria] + PPi [mitochondria]. Long-Chain-Fatty-Acid- Coenzyme A Ligase (No2), encoded by ACSL3.
- 0.0095785 prot_P33121 [extracellular] + pmet_RE3335M [mitochondria] => 5-oxo-12(R)-hydroxy-eicosa-(8E,10E,14Z)-trienoyl-CoA [mitochondria] + AMP [mitochondria] + PPi [mitochondria]. Long-Chain-Fatty-Acid- Coenzyme A Ligase (No3), encoded by ACSL1.
- 0.0095785 prot_Q9UKU0 [extracellular] + pmet_RE3335M [mitochondria] => 5-oxo-12(R)-hydroxy-eicosa-(8E,10E,14Z)-trienoyl-CoA [mitochondria] + AMP [mitochondria] + PPi [mitochondria]. Long-Chain-Fatty-Acid- Coenzyme A Ligase (No4), encoded by ACSL6.
- 0.0095785 prot_Q9ULC5 [extracellular] + pmet_RE3335M [mitochondria] => 5-oxo-12(R)-hydroxy-eicosa-(8E,10E,14Z)-trienoyl-CoA [mitochondria] + AMP [mitochondria] + PPi [mitochondria]. Long-Chain-Fatty-Acid- Coenzyme A Ligase (No5), encoded by ACSL5.
- 6,7-dihydro-5-oxo-12-epi-LTB4 + ATP + CoA => pmet_RE3335R in the endoplasmic reticulum. Long-Chain-Fatty-Acid- Coenzyme A Ligase (arm), encoded by ACSL4 or ACSL3 or SLC27A2 or ACSL1 or ACSL6 or ACSL5.
- 0.0095785 prot_O60488 [extracellular] + pmet_RE3335R [endoplasmic reticulum] => 5-oxo-12(R)-hydroxy-eicosa-(8E,10E,14Z)-trienoyl-CoA [endoplasmic reticulum] + AMP [endoplasmic reticulum] + PPi [endoplasmic reticulum]. Long-Chain-Fatty-Acid- Coenzyme A Ligase (No1), encoded by ACSL4.
- 5-oxo-12(R)-hydroxy-eicosa-(8E,10E,14Z)-trienoyl-CoA + AMP + PPi => pmet_RE3335R_REV in the endoplasmic reticulum. Long-Chain-Fatty-Acid- Coenzyme A Ligase (reversible) (arm), encoded by ACSL4 or ACSL3 or SLC27A2 or ACSL1 or ACSL6 or ACSL5.
- 0.00023148 prot_O60488 [extracellular] + pmet_RE3335R_REV [endoplasmic reticulum] => 6,7-dihydro-5-oxo-12-epi-LTB4 [endoplasmic reticulum] + ATP [endoplasmic reticulum] + CoA [endoplasmic reticulum]. Long-Chain-Fatty-Acid- Coenzyme A Ligase (reversible) (No1), encoded by ACSL4.
- 0.00023148 prot_O95573 [extracellular] + pmet_RE3335R_REV [endoplasmic reticulum] => 6,7-dihydro-5-oxo-12-epi-LTB4 [endoplasmic reticulum] + ATP [endoplasmic reticulum] + CoA [endoplasmic reticulum]. Long-Chain-Fatty-Acid- Coenzyme A Ligase (reversible) (No2), encoded by ACSL3.
- 0.00023148 prot_O14975 [extracellular] + pmet_RE3335R_REV [endoplasmic reticulum] => 6,7-dihydro-5-oxo-12-epi-LTB4 [endoplasmic reticulum] + ATP [endoplasmic reticulum] + CoA [endoplasmic reticulum]. Long-Chain-Fatty-Acid- Coenzyme A Ligase (reversible) (No3), encoded by SLC27A2.
- 0.00023148 prot_P33121 [extracellular] + pmet_RE3335R_REV [endoplasmic reticulum] => 6,7-dihydro-5-oxo-12-epi-LTB4 [endoplasmic reticulum] + ATP [endoplasmic reticulum] + CoA [endoplasmic reticulum]. Long-Chain-Fatty-Acid- Coenzyme A Ligase (reversible) (No4), encoded by ACSL1.
- 0.00023148 prot_Q9UKU0 [extracellular] + pmet_RE3335R_REV [endoplasmic reticulum] => 6,7-dihydro-5-oxo-12-epi-LTB4 [endoplasmic reticulum] + ATP [endoplasmic reticulum] + CoA [endoplasmic reticulum]. Long-Chain-Fatty-Acid- Coenzyme A Ligase (reversible) (No5), encoded by ACSL6.
- 0.00023148 prot_Q9ULC5 [extracellular] + pmet_RE3335R_REV [endoplasmic reticulum] => 6,7-dihydro-5-oxo-12-epi-LTB4 [endoplasmic reticulum] + ATP [endoplasmic reticulum] + CoA [endoplasmic reticulum]. Long-Chain-Fatty-Acid- Coenzyme A Ligase (reversible) (No6), encoded by ACSL5.
- 0.0095785 prot_O95573 [extracellular] + pmet_RE3335R [endoplasmic reticulum] => 5-oxo-12(R)-hydroxy-eicosa-(8E,10E,14Z)-trienoyl-CoA [endoplasmic reticulum] + AMP [endoplasmic reticulum] + PPi [endoplasmic reticulum]. Long-Chain-Fatty-Acid- Coenzyme A Ligase (No2), encoded by ACSL3.
- 0.0095785 prot_O14975 [extracellular] + pmet_RE3335R [endoplasmic reticulum] => 5-oxo-12(R)-hydroxy-eicosa-(8E,10E,14Z)-trienoyl-CoA [endoplasmic reticulum] + AMP [endoplasmic reticulum] + PPi [endoplasmic reticulum]. Long-Chain-Fatty-Acid- Coenzyme A Ligase (No3), encoded by SLC27A2.
- 0.0095785 prot_P33121 [extracellular] + pmet_RE3335R [endoplasmic reticulum] => 5-oxo-12(R)-hydroxy-eicosa-(8E,10E,14Z)-trienoyl-CoA [endoplasmic reticulum] + AMP [endoplasmic reticulum] + PPi [endoplasmic reticulum]. Long-Chain-Fatty-Acid- Coenzyme A Ligase (No4), encoded by ACSL1.
- 0.0095785 prot_Q9UKU0 [extracellular] + pmet_RE3335R [endoplasmic reticulum] => 5-oxo-12(R)-hydroxy-eicosa-(8E,10E,14Z)-trienoyl-CoA [endoplasmic reticulum] + AMP [endoplasmic reticulum] + PPi [endoplasmic reticulum]. Long-Chain-Fatty-Acid- Coenzyme A Ligase (No5), encoded by ACSL6.
- 0.0095785 prot_Q9ULC5 [extracellular] + pmet_RE3335R [endoplasmic reticulum] => 5-oxo-12(R)-hydroxy-eicosa-(8E,10E,14Z)-trienoyl-CoA [endoplasmic reticulum] + AMP [endoplasmic reticulum] + PPi [endoplasmic reticulum]. Long-Chain-Fatty-Acid- Coenzyme A Ligase (No6), encoded by ACSL5.
- 6,7-dihydro-5-oxo-12-epi-LTB4 + ATP + CoA => pmet_RE3335X in the peroxisome. Long-Chain-Fatty-Acid- Coenzyme A Ligase (arm), encoded by ACSL4 or ACSL3 or SLC27A2 or ACSL1 or ACSL6 or ACSL5.
- 0.0095785 prot_O60488 [extracellular] + pmet_RE3335X [peroxisome] => 5-oxo-12(R)-hydroxy-eicosa-(8E,10E,14Z)-trienoyl-CoA [peroxisome] + AMP [peroxisome] + PPi [peroxisome]. Long-Chain-Fatty-Acid- Coenzyme A Ligase (No1), encoded by ACSL4.
- 5-oxo-12(R)-hydroxy-eicosa-(8E,10E,14Z)-trienoyl-CoA + AMP + PPi => pmet_RE3335X_REV in the peroxisome. Long-Chain-Fatty-Acid- Coenzyme A Ligase (reversible) (arm), encoded by ACSL4 or ACSL3 or SLC27A2 or ACSL1 or ACSL6 or ACSL5.
- 0.00023148 prot_O60488 [extracellular] + pmet_RE3335X_REV [peroxisome] => 6,7-dihydro-5-oxo-12-epi-LTB4 [peroxisome] + ATP [peroxisome] + CoA [peroxisome]. Long-Chain-Fatty-Acid- Coenzyme A Ligase (reversible) (No1), encoded by ACSL4.
- 0.00023148 prot_O95573 [extracellular] + pmet_RE3335X_REV [peroxisome] => 6,7-dihydro-5-oxo-12-epi-LTB4 [peroxisome] + ATP [peroxisome] + CoA [peroxisome]. Long-Chain-Fatty-Acid- Coenzyme A Ligase (reversible) (No2), encoded by ACSL3.
- 0.00023148 prot_O14975 [extracellular] + pmet_RE3335X_REV [peroxisome] => 6,7-dihydro-5-oxo-12-epi-LTB4 [peroxisome] + ATP [peroxisome] + CoA [peroxisome]. Long-Chain-Fatty-Acid- Coenzyme A Ligase (reversible) (No3), encoded by SLC27A2.
- 0.00023148 prot_P33121 [extracellular] + pmet_RE3335X_REV [peroxisome] => 6,7-dihydro-5-oxo-12-epi-LTB4 [peroxisome] + ATP [peroxisome] + CoA [peroxisome]. Long-Chain-Fatty-Acid- Coenzyme A Ligase (reversible) (No4), encoded by ACSL1.
- 0.00023148 prot_Q9UKU0 [extracellular] + pmet_RE3335X_REV [peroxisome] => 6,7-dihydro-5-oxo-12-epi-LTB4 [peroxisome] + ATP [peroxisome] + CoA [peroxisome]. Long-Chain-Fatty-Acid- Coenzyme A Ligase (reversible) (No5), encoded by ACSL6.
- 0.00023148 prot_Q9ULC5 [extracellular] + pmet_RE3335X_REV [peroxisome] => 6,7-dihydro-5-oxo-12-epi-LTB4 [peroxisome] + ATP [peroxisome] + CoA [peroxisome]. Long-Chain-Fatty-Acid- Coenzyme A Ligase (reversible) (No6), encoded by ACSL5.
- 0.0095785 prot_O95573 [extracellular] + pmet_RE3335X [peroxisome] => 5-oxo-12(R)-hydroxy-eicosa-(8E,10E,14Z)-trienoyl-CoA [peroxisome] + AMP [peroxisome] + PPi [peroxisome]. Long-Chain-Fatty-Acid- Coenzyme A Ligase (No2), encoded by ACSL3.
- 0.0095785 prot_O14975 [extracellular] + pmet_RE3335X [peroxisome] => 5-oxo-12(R)-hydroxy-eicosa-(8E,10E,14Z)-trienoyl-CoA [peroxisome] + AMP [peroxisome] + PPi [peroxisome]. Long-Chain-Fatty-Acid- Coenzyme A Ligase (No3), encoded by SLC27A2.
- 0.0095785 prot_P33121 [extracellular] + pmet_RE3335X [peroxisome] => 5-oxo-12(R)-hydroxy-eicosa-(8E,10E,14Z)-trienoyl-CoA [peroxisome] + AMP [peroxisome] + PPi [peroxisome]. Long-Chain-Fatty-Acid- Coenzyme A Ligase (No4), encoded by ACSL1.
- 0.0095785 prot_Q9UKU0 [extracellular] + pmet_RE3335X [peroxisome] => 5-oxo-12(R)-hydroxy-eicosa-(8E,10E,14Z)-trienoyl-CoA [peroxisome] + AMP [peroxisome] + PPi [peroxisome]. Long-Chain-Fatty-Acid- Coenzyme A Ligase (No5), encoded by ACSL6.
- 0.0095785 prot_Q9ULC5 [extracellular] + pmet_RE3335X [peroxisome] => 5-oxo-12(R)-hydroxy-eicosa-(8E,10E,14Z)-trienoyl-CoA [peroxisome] + AMP [peroxisome] + PPi [peroxisome]. Long-Chain-Fatty-Acid- Coenzyme A Ligase (No6), encoded by ACSL5.
- NAD+ [cytosol] + 3(S),12(R)-dihydroxy-5-oxo-eicosa-(8E,10E,14Z)-trienoyl-CoA [cytosol] + 1.5288e-07 prot_Q99714 [extracellular] => H+ [cytosol] + NADH [cytosol] + 3,5-dioxo-12(R)-hydroxy-eicosa-(8E,10E,14Z)-trienoyl-CoA [cytosol]. 3-Hydroxyacyl Coenzyme A Dehydrogenase (No1), encoded by HSD17B10.
- H+ [cytosol] + NADH [cytosol] + 3,5-dioxo-12(R)-hydroxy-eicosa-(8E,10E,14Z)-trienoyl-CoA [cytosol] + 5.4466e-07 prot_Q99714 [extracellular] => NAD+ [cytosol] + 3(S),12(R)-dihydroxy-5-oxo-eicosa-(8E,10E,14Z)-trienoyl-CoA [cytosol]. 3-Hydroxyacyl Coenzyme A Dehydrogenase (reversible) (No1), encoded by HSD17B10.
- H2O + 3-oxo-10(R)-hydroxy-octadeca-(6E,8E,12Z)-trienoyl-CoA => pmet_RE3339C in the cytosol. Palmitoyl Coenzyme A Hydrolase (arm), encoded by BAAT or ACOT1 or ACOT6.
- 8.4175e-07 prot_Q14032 [extracellular] + pmet_RE3339C [cytosol] => 3-oxo-10(R)-hydroxy-octadeca-(6E,8E,12Z)-trienoate [cytosol] + CoA [cytosol] + H+ [cytosol]. Palmitoyl Coenzyme A Hydrolase (No1), encoded by BAAT.
- 3-oxo-10(R)-hydroxy-octadeca-(6E,8E,12Z)-trienoate + CoA + H+ => pmet_RE3339C_REV in the cytosol. Palmitoyl Coenzyme A Hydrolase (reversible) (arm), encoded by BAAT or ACOT1 or ACOT6.
- 8.4175e-07 prot_Q14032 [extracellular] + pmet_RE3339C_REV [cytosol] => H2O [cytosol] + 3-oxo-10(R)-hydroxy-octadeca-(6E,8E,12Z)-trienoyl-CoA [cytosol]. Palmitoyl Coenzyme A Hydrolase (reversible) (No1), encoded by BAAT.
- 8.4175e-07 prot_Q86TX2 [extracellular] + pmet_RE3339C_REV [cytosol] => H2O [cytosol] + 3-oxo-10(R)-hydroxy-octadeca-(6E,8E,12Z)-trienoyl-CoA [cytosol]. Palmitoyl Coenzyme A Hydrolase (reversible) (No2), encoded by ACOT1.
- 1.5964e-07 prot_Q3I5F7 [extracellular] + pmet_RE3339C_REV [cytosol] => H2O [cytosol] + 3-oxo-10(R)-hydroxy-octadeca-(6E,8E,12Z)-trienoyl-CoA [cytosol]. Palmitoyl Coenzyme A Hydrolase (reversible) (No3), encoded by ACOT6.
- 8.4175e-07 prot_Q86TX2 [extracellular] + pmet_RE3339C [cytosol] => 3-oxo-10(R)-hydroxy-octadeca-(6E,8E,12Z)-trienoate [cytosol] + CoA [cytosol] + H+ [cytosol]. Palmitoyl Coenzyme A Hydrolase (No2), encoded by ACOT1.
- 1.5964e-07 prot_Q3I5F7 [extracellular] + pmet_RE3339C [cytosol] => 3-oxo-10(R)-hydroxy-octadeca-(6E,8E,12Z)-trienoate [cytosol] + CoA [cytosol] + H+ [cytosol]. Palmitoyl Coenzyme A Hydrolase (No3), encoded by ACOT6.
- NAD+ [cytosol] + 3(S),12(S)-dihydroxy-5-oxo-eicosa-(8E,10E,14Z)-trienoyl-CoA [cytosol] + 1.5288e-07 prot_Q99714 [extracellular] => H+ [cytosol] + NADH [cytosol] + 3,5-dioxo-12(S)-hydroxy-eicosa-(8E,10E,14Z)-trienoyl-CoA [cytosol]. 3-Hydroxyacyl Coenzyme A Dehydrogenase (No1), encoded by HSD17B10.
- H+ [cytosol] + NADH [cytosol] + 3,5-dioxo-12(S)-hydroxy-eicosa-(8E,10E,14Z)-trienoyl-CoA [cytosol] + 5.4466e-07 prot_Q99714 [extracellular] => NAD+ [cytosol] + 3(S),12(S)-dihydroxy-5-oxo-eicosa-(8E,10E,14Z)-trienoyl-CoA [cytosol]. 3-Hydroxyacyl Coenzyme A Dehydrogenase (reversible) (No1), encoded by HSD17B10.
- H2O + 3-oxo-10(S)-hydroxy-octadeca-(6E,8E,12Z)-trienoyl-CoA => pmet_RE3343C in the cytosol. Palmitoyl Coenzyme A Hydrolase (arm), encoded by BAAT or ACOT1 or ACOT6.
- 8.4175e-07 prot_Q14032 [extracellular] + pmet_RE3343C [cytosol] => 3-oxo-10(S)-hydroxy-octadeca-(6E,8E,12Z)-trienoate [cytosol] + CoA [cytosol] + H+ [cytosol]. Palmitoyl Coenzyme A Hydrolase (No1), encoded by BAAT.
- 3-oxo-10(S)-hydroxy-octadeca-(6E,8E,12Z)-trienoate + CoA + H+ => pmet_RE3343C_REV in the cytosol. Palmitoyl Coenzyme A Hydrolase (reversible) (arm), encoded by BAAT or ACOT1 or ACOT6.
- 8.4175e-07 prot_Q14032 [extracellular] + pmet_RE3343C_REV [cytosol] => H2O [cytosol] + 3-oxo-10(S)-hydroxy-octadeca-(6E,8E,12Z)-trienoyl-CoA [cytosol]. Palmitoyl Coenzyme A Hydrolase (reversible) (No1), encoded by BAAT.
- 8.4175e-07 prot_Q86TX2 [extracellular] + pmet_RE3343C_REV [cytosol] => H2O [cytosol] + 3-oxo-10(S)-hydroxy-octadeca-(6E,8E,12Z)-trienoyl-CoA [cytosol]. Palmitoyl Coenzyme A Hydrolase (reversible) (No2), encoded by ACOT1.
- 1.5964e-07 prot_Q3I5F7 [extracellular] + pmet_RE3343C_REV [cytosol] => H2O [cytosol] + 3-oxo-10(S)-hydroxy-octadeca-(6E,8E,12Z)-trienoyl-CoA [cytosol]. Palmitoyl Coenzyme A Hydrolase (reversible) (No3), encoded by ACOT6.
- 8.4175e-07 prot_Q86TX2 [extracellular] + pmet_RE3343C [cytosol] => 3-oxo-10(S)-hydroxy-octadeca-(6E,8E,12Z)-trienoate [cytosol] + CoA [cytosol] + H+ [cytosol]. Palmitoyl Coenzyme A Hydrolase (No2), encoded by ACOT1.
- 1.5964e-07 prot_Q3I5F7 [extracellular] + pmet_RE3343C [cytosol] => 3-oxo-10(S)-hydroxy-octadeca-(6E,8E,12Z)-trienoate [cytosol] + CoA [cytosol] + H+ [cytosol]. Palmitoyl Coenzyme A Hydrolase (No3), encoded by ACOT6.
- H+ + NADPH + O2 + 10,11-dihydro-12-epi-LTB4 => pmet_RE3434R in the endoplasmic reticulum. Leukotriene-B4 20-Monooxygenase (arm), encoded by CYP4F22 or CYP4F2 or CYP4F3.
- 0.00010808 prot_Q6NT55 [extracellular] + pmet_RE3434R [endoplasmic reticulum] => 20-OH-10,11-dihydro-LTB4 [endoplasmic reticulum] + H2O [endoplasmic reticulum] + NADP+ [endoplasmic reticulum]. Leukotriene-B4 20-Monooxygenase (No1), encoded by CYP4F22.
- 0.0006065 prot_P78329 [extracellular] + pmet_RE3434R [endoplasmic reticulum] => 20-OH-10,11-dihydro-LTB4 [endoplasmic reticulum] + H2O [endoplasmic reticulum] + NADP+ [endoplasmic reticulum]. Leukotriene-B4 20-Monooxygenase (No2), encoded by CYP4F2.
- 9.1075e-06 prot_Q08477 [extracellular] + pmet_RE3434R [endoplasmic reticulum] => 20-OH-10,11-dihydro-LTB4 [endoplasmic reticulum] + H2O [endoplasmic reticulum] + NADP+ [endoplasmic reticulum]. Leukotriene-B4 20-Monooxygenase (No3), encoded by CYP4F3.
- H2O + 3(S),10(R)-OH-octadeca-6-trans-4,12-cis-trienoyl-CoA => pmet_RE3444C in the cytosol. Palmitoyl Coenzyme A Hydrolase (arm), encoded by BAAT or ACOT1 or ACOT6.
- 8.4175e-07 prot_Q14032 [extracellular] + pmet_RE3444C [cytosol] => CoA [cytosol] + H+ [cytosol] + 3(S),10(R)-OH-octadeca-6-trans-4,12-cis-trienoate [cytosol]. Palmitoyl Coenzyme A Hydrolase (No1), encoded by BAAT.
- CoA + H+ + 3(S),10(R)-OH-octadeca-6-trans-4,12-cis-trienoate => pmet_RE3444C_REV in the cytosol. Palmitoyl Coenzyme A Hydrolase (reversible) (arm), encoded by BAAT or ACOT1 or ACOT6.
- 8.4175e-07 prot_Q14032 [extracellular] + pmet_RE3444C_REV [cytosol] => H2O [cytosol] + 3(S),10(R)-OH-octadeca-6-trans-4,12-cis-trienoyl-CoA [cytosol]. Palmitoyl Coenzyme A Hydrolase (reversible) (No1), encoded by BAAT.
- 8.4175e-07 prot_Q86TX2 [extracellular] + pmet_RE3444C_REV [cytosol] => H2O [cytosol] + 3(S),10(R)-OH-octadeca-6-trans-4,12-cis-trienoyl-CoA [cytosol]. Palmitoyl Coenzyme A Hydrolase (reversible) (No2), encoded by ACOT1.
- 1.5964e-07 prot_Q3I5F7 [extracellular] + pmet_RE3444C_REV [cytosol] => H2O [cytosol] + 3(S),10(R)-OH-octadeca-6-trans-4,12-cis-trienoyl-CoA [cytosol]. Palmitoyl Coenzyme A Hydrolase (reversible) (No3), encoded by ACOT6.
- 8.4175e-07 prot_Q86TX2 [extracellular] + pmet_RE3444C [cytosol] => CoA [cytosol] + H+ [cytosol] + 3(S),10(R)-OH-octadeca-6-trans-4,12-cis-trienoate [cytosol]. Palmitoyl Coenzyme A Hydrolase (No2), encoded by ACOT1.
- 1.5964e-07 prot_Q3I5F7 [extracellular] + pmet_RE3444C [cytosol] => CoA [cytosol] + H+ [cytosol] + 3(S),10(R)-OH-octadeca-6-trans-4,12-cis-trienoate [cytosol]. Palmitoyl Coenzyme A Hydrolase (No3), encoded by ACOT6.
- 10,11-dihydro-12-epi-LTB4 + ATP + CoA => pmet_RE3446M in the mitochondria. Long-Chain-Fatty-Acid- Coenzyme A Ligase (arm), encoded by ACSL4 or ACSL3 or ACSL1 or ACSL6 or ACSL5.
- 0.0095785 prot_O60488 [extracellular] + pmet_RE3446M [mitochondria] => 10,11-dihydro-LTB4-CoA [mitochondria] + AMP [mitochondria] + PPi [mitochondria]. Long-Chain-Fatty-Acid- Coenzyme A Ligase (No1), encoded by ACSL4.
- 10,11-dihydro-LTB4-CoA + AMP + PPi => pmet_RE3446M_REV in the mitochondria. Long-Chain-Fatty-Acid- Coenzyme A Ligase (reversible) (arm), encoded by ACSL4 or ACSL3 or ACSL1 or ACSL6 or ACSL5.
- 0.00023148 prot_O60488 [extracellular] + pmet_RE3446M_REV [mitochondria] => 10,11-dihydro-12-epi-LTB4 [mitochondria] + ATP [mitochondria] + CoA [mitochondria]. Long-Chain-Fatty-Acid- Coenzyme A Ligase (reversible) (No1), encoded by ACSL4.
- 0.00023148 prot_O95573 [extracellular] + pmet_RE3446M_REV [mitochondria] => 10,11-dihydro-12-epi-LTB4 [mitochondria] + ATP [mitochondria] + CoA [mitochondria]. Long-Chain-Fatty-Acid- Coenzyme A Ligase (reversible) (No2), encoded by ACSL3.
- 0.00023148 prot_P33121 [extracellular] + pmet_RE3446M_REV [mitochondria] => 10,11-dihydro-12-epi-LTB4 [mitochondria] + ATP [mitochondria] + CoA [mitochondria]. Long-Chain-Fatty-Acid- Coenzyme A Ligase (reversible) (No3), encoded by ACSL1.
- 0.00023148 prot_Q9UKU0 [extracellular] + pmet_RE3446M_REV [mitochondria] => 10,11-dihydro-12-epi-LTB4 [mitochondria] + ATP [mitochondria] + CoA [mitochondria]. Long-Chain-Fatty-Acid- Coenzyme A Ligase (reversible) (No4), encoded by ACSL6.
- 0.00023148 prot_Q9ULC5 [extracellular] + pmet_RE3446M_REV [mitochondria] => 10,11-dihydro-12-epi-LTB4 [mitochondria] + ATP [mitochondria] + CoA [mitochondria]. Long-Chain-Fatty-Acid- Coenzyme A Ligase (reversible) (No5), encoded by ACSL5.
- 0.0095785 prot_O95573 [extracellular] + pmet_RE3446M [mitochondria] => 10,11-dihydro-LTB4-CoA [mitochondria] + AMP [mitochondria] + PPi [mitochondria]. Long-Chain-Fatty-Acid- Coenzyme A Ligase (No2), encoded by ACSL3.
- 0.0095785 prot_P33121 [extracellular] + pmet_RE3446M [mitochondria] => 10,11-dihydro-LTB4-CoA [mitochondria] + AMP [mitochondria] + PPi [mitochondria]. Long-Chain-Fatty-Acid- Coenzyme A Ligase (No3), encoded by ACSL1.
- 0.0095785 prot_Q9UKU0 [extracellular] + pmet_RE3446M [mitochondria] => 10,11-dihydro-LTB4-CoA [mitochondria] + AMP [mitochondria] + PPi [mitochondria]. Long-Chain-Fatty-Acid- Coenzyme A Ligase (No4), encoded by ACSL6.
- 0.0095785 prot_Q9ULC5 [extracellular] + pmet_RE3446M [mitochondria] => 10,11-dihydro-LTB4-CoA [mitochondria] + AMP [mitochondria] + PPi [mitochondria]. Long-Chain-Fatty-Acid- Coenzyme A Ligase (No5), encoded by ACSL5.
- ATP + CoA + 10,11-dihydro-12-epi-LTB4 => pmet_RE3446R in the endoplasmic reticulum. Long-Chain-Fatty-Acid- Coenzyme A Ligase (arm), encoded by ACSL4 or ACSL3 or SLC27A2 or ACSL1 or ACSL6 or ACSL5.
- 0.0095785 prot_O60488 [extracellular] + pmet_RE3446R [endoplasmic reticulum] => 10,11-dihydro-LTB4-CoA [endoplasmic reticulum] + AMP [endoplasmic reticulum] + PPi [endoplasmic reticulum]. Long-Chain-Fatty-Acid- Coenzyme A Ligase (No1), encoded by ACSL4.
- 10,11-dihydro-LTB4-CoA + AMP + PPi => pmet_RE3446R_REV in the endoplasmic reticulum. Long-Chain-Fatty-Acid- Coenzyme A Ligase (reversible) (arm), encoded by ACSL4 or ACSL3 or SLC27A2 or ACSL1 or ACSL6 or ACSL5.
- 0.00023148 prot_O60488 [extracellular] + pmet_RE3446R_REV [endoplasmic reticulum] => ATP [endoplasmic reticulum] + CoA [endoplasmic reticulum] + 10,11-dihydro-12-epi-LTB4 [endoplasmic reticulum]. Long-Chain-Fatty-Acid- Coenzyme A Ligase (reversible) (No1), encoded by ACSL4.
- 0.00023148 prot_O95573 [extracellular] + pmet_RE3446R_REV [endoplasmic reticulum] => ATP [endoplasmic reticulum] + CoA [endoplasmic reticulum] + 10,11-dihydro-12-epi-LTB4 [endoplasmic reticulum]. Long-Chain-Fatty-Acid- Coenzyme A Ligase (reversible) (No2), encoded by ACSL3.
- 0.00023148 prot_O14975 [extracellular] + pmet_RE3446R_REV [endoplasmic reticulum] => ATP [endoplasmic reticulum] + CoA [endoplasmic reticulum] + 10,11-dihydro-12-epi-LTB4 [endoplasmic reticulum]. Long-Chain-Fatty-Acid- Coenzyme A Ligase (reversible) (No3), encoded by SLC27A2.
- 0.00023148 prot_P33121 [extracellular] + pmet_RE3446R_REV [endoplasmic reticulum] => ATP [endoplasmic reticulum] + CoA [endoplasmic reticulum] + 10,11-dihydro-12-epi-LTB4 [endoplasmic reticulum]. Long-Chain-Fatty-Acid- Coenzyme A Ligase (reversible) (No4), encoded by ACSL1.
- 0.00023148 prot_Q9UKU0 [extracellular] + pmet_RE3446R_REV [endoplasmic reticulum] => ATP [endoplasmic reticulum] + CoA [endoplasmic reticulum] + 10,11-dihydro-12-epi-LTB4 [endoplasmic reticulum]. Long-Chain-Fatty-Acid- Coenzyme A Ligase (reversible) (No5), encoded by ACSL6.
- 0.00023148 prot_Q9ULC5 [extracellular] + pmet_RE3446R_REV [endoplasmic reticulum] => ATP [endoplasmic reticulum] + CoA [endoplasmic reticulum] + 10,11-dihydro-12-epi-LTB4 [endoplasmic reticulum]. Long-Chain-Fatty-Acid- Coenzyme A Ligase (reversible) (No6), encoded by ACSL5.
- 0.0095785 prot_O95573 [extracellular] + pmet_RE3446R [endoplasmic reticulum] => 10,11-dihydro-LTB4-CoA [endoplasmic reticulum] + AMP [endoplasmic reticulum] + PPi [endoplasmic reticulum]. Long-Chain-Fatty-Acid- Coenzyme A Ligase (No2), encoded by ACSL3.
- 0.0095785 prot_O14975 [extracellular] + pmet_RE3446R [endoplasmic reticulum] => 10,11-dihydro-LTB4-CoA [endoplasmic reticulum] + AMP [endoplasmic reticulum] + PPi [endoplasmic reticulum]. Long-Chain-Fatty-Acid- Coenzyme A Ligase (No3), encoded by SLC27A2.
- 0.0095785 prot_P33121 [extracellular] + pmet_RE3446R [endoplasmic reticulum] => 10,11-dihydro-LTB4-CoA [endoplasmic reticulum] + AMP [endoplasmic reticulum] + PPi [endoplasmic reticulum]. Long-Chain-Fatty-Acid- Coenzyme A Ligase (No4), encoded by ACSL1.
- 0.0095785 prot_Q9UKU0 [extracellular] + pmet_RE3446R [endoplasmic reticulum] => 10,11-dihydro-LTB4-CoA [endoplasmic reticulum] + AMP [endoplasmic reticulum] + PPi [endoplasmic reticulum]. Long-Chain-Fatty-Acid- Coenzyme A Ligase (No5), encoded by ACSL6.
- 0.0095785 prot_Q9ULC5 [extracellular] + pmet_RE3446R [endoplasmic reticulum] => 10,11-dihydro-LTB4-CoA [endoplasmic reticulum] + AMP [endoplasmic reticulum] + PPi [endoplasmic reticulum]. Long-Chain-Fatty-Acid- Coenzyme A Ligase (No6), encoded by ACSL5.
- 10,11-dihydro-12-epi-LTB4 + ATP + CoA => pmet_RE3446X in the peroxisome. Long-Chain-Fatty-Acid- Coenzyme A Ligase (arm), encoded by ACSL4 or ACSL3 or SLC27A2 or ACSL1 or ACSL6 or ACSL5.
- 0.0095785 prot_O60488 [extracellular] + pmet_RE3446X [peroxisome] => 10,11-dihydro-LTB4-CoA [peroxisome] + AMP [peroxisome] + PPi [peroxisome]. Long-Chain-Fatty-Acid- Coenzyme A Ligase (No1), encoded by ACSL4.
- 10,11-dihydro-LTB4-CoA + AMP + PPi => pmet_RE3446X_REV in the peroxisome. Long-Chain-Fatty-Acid- Coenzyme A Ligase (reversible) (arm), encoded by ACSL4 or ACSL3 or SLC27A2 or ACSL1 or ACSL6 or ACSL5.
- 0.00023148 prot_O60488 [extracellular] + pmet_RE3446X_REV [peroxisome] => 10,11-dihydro-12-epi-LTB4 [peroxisome] + ATP [peroxisome] + CoA [peroxisome]. Long-Chain-Fatty-Acid- Coenzyme A Ligase (reversible) (No1), encoded by ACSL4.
- 0.00023148 prot_O95573 [extracellular] + pmet_RE3446X_REV [peroxisome] => 10,11-dihydro-12-epi-LTB4 [peroxisome] + ATP [peroxisome] + CoA [peroxisome]. Long-Chain-Fatty-Acid- Coenzyme A Ligase (reversible) (No2), encoded by ACSL3.
- 0.00023148 prot_O14975 [extracellular] + pmet_RE3446X_REV [peroxisome] => 10,11-dihydro-12-epi-LTB4 [peroxisome] + ATP [peroxisome] + CoA [peroxisome]. Long-Chain-Fatty-Acid- Coenzyme A Ligase (reversible) (No3), encoded by SLC27A2.
- 0.00023148 prot_P33121 [extracellular] + pmet_RE3446X_REV [peroxisome] => 10,11-dihydro-12-epi-LTB4 [peroxisome] + ATP [peroxisome] + CoA [peroxisome]. Long-Chain-Fatty-Acid- Coenzyme A Ligase (reversible) (No4), encoded by ACSL1.
- 0.00023148 prot_Q9UKU0 [extracellular] + pmet_RE3446X_REV [peroxisome] => 10,11-dihydro-12-epi-LTB4 [peroxisome] + ATP [peroxisome] + CoA [peroxisome]. Long-Chain-Fatty-Acid- Coenzyme A Ligase (reversible) (No5), encoded by ACSL6.
- 0.00023148 prot_Q9ULC5 [extracellular] + pmet_RE3446X_REV [peroxisome] => 10,11-dihydro-12-epi-LTB4 [peroxisome] + ATP [peroxisome] + CoA [peroxisome]. Long-Chain-Fatty-Acid- Coenzyme A Ligase (reversible) (No6), encoded by ACSL5.
- 0.0095785 prot_O95573 [extracellular] + pmet_RE3446X [peroxisome] => 10,11-dihydro-LTB4-CoA [peroxisome] + AMP [peroxisome] + PPi [peroxisome]. Long-Chain-Fatty-Acid- Coenzyme A Ligase (No2), encoded by ACSL3.
- 0.0095785 prot_O14975 [extracellular] + pmet_RE3446X [peroxisome] => 10,11-dihydro-LTB4-CoA [peroxisome] + AMP [peroxisome] + PPi [peroxisome]. Long-Chain-Fatty-Acid- Coenzyme A Ligase (No3), encoded by SLC27A2.
- 0.0095785 prot_P33121 [extracellular] + pmet_RE3446X [peroxisome] => 10,11-dihydro-LTB4-CoA [peroxisome] + AMP [peroxisome] + PPi [peroxisome]. Long-Chain-Fatty-Acid- Coenzyme A Ligase (No4), encoded by ACSL1.
- 0.0095785 prot_Q9UKU0 [extracellular] + pmet_RE3446X [peroxisome] => 10,11-dihydro-LTB4-CoA [peroxisome] + AMP [peroxisome] + PPi [peroxisome]. Long-Chain-Fatty-Acid- Coenzyme A Ligase (No5), encoded by ACSL6.
- 0.0095785 prot_Q9ULC5 [extracellular] + pmet_RE3446X [peroxisome] => 10,11-dihydro-LTB4-CoA [peroxisome] + AMP [peroxisome] + PPi [peroxisome]. Long-Chain-Fatty-Acid- Coenzyme A Ligase (No6), encoded by ACSL5.
- NAD+ [cytosol] + 3(S),5(S),12(R)-trihydroxy-eicosa-8-trans-6,14-cis-trienoyl-CoA [cytosol] + 1.5288e-07 prot_Q99714 [extracellular] => H+ [cytosol] + NADH [cytosol] + 3-oxo-5(S),12(R)-dihydroxy-eicosa-8-trans-6,14-cis-trienoyl-CoA [cytosol]. 3-Hydroxyacyl Coenzyme A Dehydrogenase (No1), encoded by HSD17B10.
- H+ [cytosol] + NADH [cytosol] + 3-oxo-5(S),12(R)-dihydroxy-eicosa-8-trans-6,14-cis-trienoyl-CoA [cytosol] + 5.4466e-07 prot_Q99714 [extracellular] => NAD+ [cytosol] + 3(S),5(S),12(R)-trihydroxy-eicosa-8-trans-6,14-cis-trienoyl-CoA [cytosol]. 3-Hydroxyacyl Coenzyme A Dehydrogenase (reversible) (No1), encoded by HSD17B10.
- H2O + 18-CoA-18-oxo-dinor-LTB4 => pmet_RE3560C in the cytosol. Palmitoyl Coenzyme A Hydrolase (arm), encoded by BAAT or ACOT1 or ACOT6.
- 8.4175e-07 prot_Q14032 [extracellular] + pmet_RE3560C [cytosol] => CoA [cytosol] + H+ [cytosol] + omega-carboxy-trinor-LTB4 [cytosol]. Palmitoyl Coenzyme A Hydrolase (No1), encoded by BAAT.
- CoA + H+ + omega-carboxy-trinor-LTB4 => pmet_RE3560C_REV in the cytosol. Palmitoyl Coenzyme A Hydrolase (reversible) (arm), encoded by BAAT or ACOT1 or ACOT6.
- 8.4175e-07 prot_Q14032 [extracellular] + pmet_RE3560C_REV [cytosol] => H2O [cytosol] + 18-CoA-18-oxo-dinor-LTB4 [cytosol]. Palmitoyl Coenzyme A Hydrolase (reversible) (No1), encoded by BAAT.
- 8.4175e-07 prot_Q86TX2 [extracellular] + pmet_RE3560C_REV [cytosol] => H2O [cytosol] + 18-CoA-18-oxo-dinor-LTB4 [cytosol]. Palmitoyl Coenzyme A Hydrolase (reversible) (No2), encoded by ACOT1.
- 1.5964e-07 prot_Q3I5F7 [extracellular] + pmet_RE3560C_REV [cytosol] => H2O [cytosol] + 18-CoA-18-oxo-dinor-LTB4 [cytosol]. Palmitoyl Coenzyme A Hydrolase (reversible) (No3), encoded by ACOT6.
- 8.4175e-07 prot_Q86TX2 [extracellular] + pmet_RE3560C [cytosol] => CoA [cytosol] + H+ [cytosol] + omega-carboxy-trinor-LTB4 [cytosol]. Palmitoyl Coenzyme A Hydrolase (No2), encoded by ACOT1.
- 1.5964e-07 prot_Q3I5F7 [extracellular] + pmet_RE3560C [cytosol] => CoA [cytosol] + H+ [cytosol] + omega-carboxy-trinor-LTB4 [cytosol]. Palmitoyl Coenzyme A Hydrolase (No3), encoded by ACOT6.
- NAD+ [cytosol] + 20-CoA-20-oxo-18r-hydroxy-LTB4 [cytosol] + 1.5288e-07 prot_Q99714 [extracellular] => H+ [cytosol] + NADH [cytosol] + 18,20-dioxo-20-CoA-LTB4 [cytosol]. 3-Hydroxyacyl Coenzyme A Dehydrogenase (No1), encoded by HSD17B10.
- H+ [cytosol] + NADH [cytosol] + 18,20-dioxo-20-CoA-LTB4 [cytosol] + 5.4466e-07 prot_Q99714 [extracellular] => NAD+ [cytosol] + 20-CoA-20-oxo-18r-hydroxy-LTB4 [cytosol]. 3-Hydroxyacyl Coenzyme A Dehydrogenase (reversible) (No1), encoded by HSD17B10.
- prostaglandin H1 [nucleus] + 3.7037e-06 prot_Q15185 [extracellular] => prostaglandin E1 [nucleus]. Prostaglandin-E Synthase (No1), encoded by PTGES3.
- prostaglandin E1 [nucleus] + 3.7037e-06 prot_Q15185 [extracellular] => prostaglandin H1 [nucleus]. Prostaglandin-E Synthase (reversible) (No1), encoded by PTGES3.
- H+ [mitochondria] + NADPH [mitochondria] + 12-oxo-20-carboxy-LTB4 [mitochondria] + 1.5518e-06 prot_Q9BTZ2 [extracellular] => NADP+ [mitochondria] + 12-oxo-10,11-dihydro-20-COOH-LTB4 [mitochondria]. Carbonyl Reductase (NADPH) (No1), encoded by DHRS4.
- NADP+ [mitochondria] + 12-oxo-10,11-dihydro-20-COOH-LTB4 [mitochondria] + 1.1431e-06 prot_Q9BTZ2 [extracellular] => H+ [mitochondria] + NADPH [mitochondria] + 12-oxo-20-carboxy-LTB4 [mitochondria]. Carbonyl Reductase (NADPH) (reversible) (No1), encoded by DHRS4.
- H+ [peroxisome] + NADPH [peroxisome] + 12-oxo-20-carboxy-LTB4 [peroxisome] + 1.5518e-06 prot_Q9BTZ2 [extracellular] => NADP+ [peroxisome] + 12-oxo-10,11-dihydro-20-COOH-LTB4 [peroxisome]. Carbonyl Reductase (NADPH) (No1), encoded by DHRS4.
- NADP+ [peroxisome] + 12-oxo-10,11-dihydro-20-COOH-LTB4 [peroxisome] + 1.1431e-06 prot_Q9BTZ2 [extracellular] => H+ [peroxisome] + NADPH [peroxisome] + 12-oxo-20-carboxy-LTB4 [peroxisome]. Carbonyl Reductase (NADPH) (reversible) (No1), encoded by DHRS4.
- NAD+ [cytosol] + prostaglandin F2alpha [cytosol] + 5.9102e-06 prot_P15428 [extracellular] => H+ [cytosol] + NADH [cytosol] + 15-Keto-Prostaglandin F2A [cytosol]. Formation of 15-Keto-Prostaglandin F2A (No1), encoded by HPGD.
- H+ [cytosol] + NADH [cytosol] + 15-Keto-Prostaglandin F2A [cytosol] + 5.5556e-06 prot_P15428 [extracellular] => NAD+ [cytosol] + prostaglandin F2alpha [cytosol]. Formation of 15-Keto-Prostaglandin F2A (reversible) (No1), encoded by HPGD.